One subsystem of Path2Models BMID000000142277, a genome-scale metabolic model of Lactococcus lactis subsp. cremoris UC509.9: 12 reactions and 12 genes.
The model assigns no subsystems; reactions are grouped by the KEGG pathway of their KEGG reaction, so a group may be only a fragment of its pathway. Arrows are two-way because the pipeline did not curate directions.

1. alpha-D-Glucose 6-phosphate ketol-isomerase, EC 5.3.1.9
   beta-D-fructofuranose 6-phosphate(2-) <=> alpha-D-glucose 6-phosphate(2-)  (intracellular)
   Genes: uc509_2145
   KEGG R02740

2. ATP:alpha-D-glucose 6-phosphotransferase, EC 2.7.1.1, 2.7.1.2
   H(+) + alpha-D-glucose 6-phosphate(2-) + ADP <=> ATP + alpha-D-glucose  (intracellular)
   Genes: uc509_1996
   KEGG R01786

3. alpha-D-Glucose 6-phosphate phosphohydrolase, EC 3.1.3.9
   H2O + alpha-D-glucose 6-phosphate(2-) <=> phosphate + alpha-D-glucose  (intracellular)
   Genes: uc509_1996
   KEGG R01788

4. ATP:D-fructose 6-phosphotransferase, EC 2.7.1.1, 2.7.1.4
   H(+) + ADP + beta-D-fructofuranose 6-phosphate(2-) <=> beta-D-fructofuranose + ATP  (intracellular)
   Genes: uc509_1453
   KEGG R00760, R00867

5. protein-Npi-phospho-L-histidine:sugar phosphotransferase, EC 2.7.1.69
   2 H(+) + Sucrose 6-phosphate + Protein histidine <=> sucrose + Protein N(pi)-phospho-L-histidine  (intracellular)
   Genes: uc509_1142
   KEGG R00811

6. Maltose:phosphate 1-beta-D-glucosyltransferase, EC 2.4.1.8
   maltose + phosphate <=> D-glucopyranose + beta-D-glucose 1-phosphate(2-)  (intracellular)
   Genes: uc509_1629
   KEGG R01555, R06040

7. beta-D-Glucose 1-phosphate 1,6-phosphomutase, EC 5.4.2.6
   beta-D-glucose 1-phosphate(2-) <=> beta-D-glucose 6-phosphate(2-)  (intracellular)
   Genes: uc509_0464
   KEGG R02728

8. UTP:alpha-D-glucose-1-phosphate uridylyltransferase, EC 2.7.7.9
   H(+) + diphosphate(3-) + UDP-D-glucose(2-) <=> H(+) + UTP (3-) + alpha-D-glucose 1-phosphate(2-)  (intracellular)
   Genes: uc509_1353
   KEGG R00289

9. ATP:alpha-D-glucose-1-phosphate adenylyltransferase, EC 2.7.7.27
   H(+) + ATP + alpha-D-glucose 1-phosphate(2-) <=> diphosphate(3-) + ADP-D-glucose  (intracellular)
   Genes: uc509_0690 or uc509_0691
   KEGG R00948

10. ADP-glucose:1,4-alpha-D-glucan 4-alpha-D-glucosyltransferase, EC 2.4.1.21
   linear maltodextrin + ADP <=> ADP-D-glucose + linear maltodextrin  (intracellular)
   Genes: uc509_0692
   KEGG R02421, R06049

11. 1,4-alpha-D-Glucan:1,4-alpha-D-glucan 6-alpha-D-(1,4-alpha-D-glucano)-transferase, EC 2.4.1.18
   linear maltodextrin <=> starch  (intracellular)
   Genes: uc509_0132
   KEGG R02110, R06186

12. D-xylose xylohydrolase, EC 3.2.1.37
   H2O + 1,4-beta-D-Xylan <=> D-xylose + 1,4-beta-D-Xylan  (intracellular)
   Genes: uc509_1186
   KEGG R01433, R06203

Subsystem: Starch and sucrose metabolism